AGORA2 Helicobacter pylori Sat464: Vitamin A metabolism
Organism: Helicobacter pylori Sat464
4 reactions and 4 genes.
Reactions are grouped by the subsystem they have in other AGORA2 strains.

- Nicotinamide adenine dinucleotide + All-trans-Retinol ⇌ proton + Nicotinamide adenine dinucleotide - reduced + All-trans-Retinal in the cytoplasm. Retinol Dehydrogenase (All-Trans) (EC 1.1.1.1, 1.1.1.105), encoded by HPSAT_RS05145.
- All-trans-Retinol ⇌ 11-cis-retinol in the cytoplasm. Retinol Isomerase (11-Cis) (EC 5.2.1.7), encoded by WP_000160980.1.
- Palmitoyl-CoA (n-C16:0CoA) + 11-cis-retinol ⇌ 11-Cis-Retinyl-Palmitate + Coenzyme A in the cytoplasm. Long-Chain-Alcohol O-Fatty-Acyltransferase (EC 2.3.1.75, 2.3.1.76, 2.3.1.135), encoded by WP_001161791.1 or HPSAT_RS04305.
- Acyl coenzyme A + All-trans-Retinol ⇌ Retinyl Ester + Coenzyme A + proton in the cytoplasm. Acyl-CoA:retinol O-acyltransferase, encoded by WP_001161791.1 or HPSAT_RS04305.